# Chloroalkane and chloroalkene degradation - Acidovorax sp. 1608163
KEGG pathway acio00625
Organism: Acidovorax sp. 1608163 (Prokaryotes > Bacteria > Betaproteobacteria > Acidovorax)
The steps and any description are KEGG's general ones. This genome's genes are matched to them by orthology.
Only part of this genome's gene assignments is listed here.
Class: Metabolism > Xenobiotics biodegradation and metabolism

Reactions
- 1,2-Dichloroethane => 2-Chloroethanol. 1,2-Dichloroethane + H2O <=> 2-Chloroethanol + Hydrochloric acid (R05284, EC 3.8.1.5). Catalysed by haloalkane dehalogenase: tadA (EAG14_08755).
- Chloroacetaldehyde => Chloroacetic acid. Chloroacetaldehyde + NAD+ + H2O <=> Chloroacetic acid + NADH + H+ (R05286, EC 1.2.1.3). Catalysed by aldehyde dehydrogenase (NAD+): EAG14_08570, EAG14_12380.
- Chloroacetic acid => Glycolate. Chloroacetic acid + H2O <=> Glycolate + Hydrochloric acid (R05287, EC 3.8.1.2, 3.8.1.3). Catalysed by 2-haloacid dehalogenase: EAG14_12375, EAG14_14150; haloacetate dehalogenase: EAG14_06800.
- trans-1,3-Dichloropropene => trans-3-Chloro-2-propene-1-ol. trans-1,3-Dichloropropene + H2O <=> trans-3-Chloro-2-propene-1-ol + Hydrochloric acid (R05367, EC 3.8.1.5). Catalysed by haloalkane dehalogenase: tadA.
- trans-3-Chloro-2-propene-1-ol => trans-3-Chloroallyl aldehyde. trans-3-Chloro-2-propene-1-ol + NAD+ <=> trans-3-Chloroallyl aldehyde + NADH + H+ (R05233, EC 1.1.1.1). Catalysed by alcohol dehydrogenase: EAG14_00430.
- trans-3-Chloroallyl aldehyde => trans-3-Chloroacrylic acid. trans-3-Chloroallyl aldehyde + H2O <=> trans-3-Chloroacrylic acid + 2 H+ (R05237, EC 1.2.1.3). Catalysed by aldehyde dehydrogenase (NAD+): EAG14_08570, EAG14_12380.
- cis-1,3-Dichloropropene => cis-3-Chloro-2-propene-1-ol. cis-1,3-Dichloropropene + H2O <=> cis-3-Chloro-2-propene-1-ol + Hydrochloric acid (R05368, EC 3.8.1.5). Catalysed by haloalkane dehalogenase: tadA.
- cis-3-Chloro-2-propene-1-ol => cis-3-Chloroallyl aldehyde. cis-3-Chloro-2-propene-1-ol + NAD+ <=> cis-3-Chloroallyl aldehyde + NADH + H+ (R05234, EC 1.1.1.1). Catalysed by alcohol dehydrogenase: EAG14_00430.
- cis-3-Chloroallyl aldehyde => cis-3-Chloroacrylic acid. cis-3-Chloroallyl aldehyde + H2O <=> cis-3-Chloroacrylic acid + 2 H+ (R05238, EC 1.2.1.3). Catalysed by aldehyde dehydrogenase (NAD+): EAG14_08570, EAG14_12380.
